A KEGG organism pathway
Organism: Stutzerimonas stutzeri ATCC 17588 = LMG 11199 (Prokaryotes > Bacteria > other Gammaproteobacteria > Stutzerimonas)
Genes are placed on KEGG's reference pathway by orthology. The organism may not use every step.

## Reaction sequence 1
(1) L-Glutamate => L-Glutamyl-tRNA(Glu). tRNA(Glu) + L-Glutamate + ATP <=> L-Glutamyl-tRNA(Glu) + Diphosphate + AMP (R05578, EC 6.1.1.17). Catalysed by glutamyl-tRNA synthetase: gltX (PSTAB_3035).
(2) L-Glutamyl-tRNA(Glu) => (S)-4-Amino-5-oxopentanoate. L-Glutamyl-tRNA(Glu) + NADPH + H+ <=> (S)-4-Amino-5-oxopentanoate + tRNA(Glu) + NADP+ (R04109, EC 1.2.1.70). Catalysed by glutamyl-tRNA reductase: hemA (PSTAB_3232).
(3) (S)-4-Amino-5-oxopentanoate => 5-Aminolevulinate. 5-Aminolevulinate <=> (S)-4-Amino-5-oxopentanoate (R02272, EC 5.4.3.8). Catalysed by glutamate-1-semialdehyde 2,1-aminomutase: hemL (PSTAB_3711).
(4) 5-Aminolevulinate => Porphobilinogen. 2 5-Aminolevulinate <=> Porphobilinogen + 2 H2O (R00036, EC 4.2.1.24). Catalysed by porphobilinogen synthase: hemB (PSTAB_0576).
(5) Porphobilinogen => Hydroxymethylbilane. 4 Porphobilinogen + H2O <=> Hydroxymethylbilane + 4 Ammonia (R00084, EC 2.5.1.61). Catalysed by hydroxymethylbilane synthase: hemC (PSTAB_0560).
(6) Hydroxymethylbilane => Uroporphyrinogen III. Hydroxymethylbilane <=> Uroporphyrinogen III + H2O (R03165, EC 4.2.1.75). Catalysed by uroporphyrinogen-III synthase: hemD (PSTAB_0561).
(7) Uroporphyrinogen III => Coproporphyrinogen III. Uroporphyrinogen III <=> Coproporphyrinogen III + 4 CO2 (R03197, EC 4.1.1.37). Catalysed by uroporphyrinogen decarboxylase: hemE (PSTAB_0600).
(8) Coproporphyrinogen III => Protoporphyrinogen IX. Coproporphyrinogen III + Oxygen <=> Protoporphyrinogen IX + 2 CO2 + 2 H2O (R03220, EC 1.3.3.3). Catalysed by coproporphyrinogen III oxidase: hemF (PSTAB_0033). Alternatively: Coproporphyrinogen III + 2 S-Adenosyl-L-methionine <=> Protoporphyrinogen IX + 2 CO2 + 2 L-Methionine + 2 5'-Deoxyadenosine (R06895, EC 1.3.98.3). Catalysed by oxygen-independent coproporphyrinogen III oxidase: PSTAB_1728, PSTAB_1853, PSTAB_1999.
(9) Protoporphyrinogen IX => Protoporphyrin. Protoporphyrinogen IX + 3 Acceptor <=> Protoporphyrin + 3 Reduced acceptor (R12605, EC 1.3.99.-). Catalysed by protoporphyrinogen IX oxidase: PSTAB_0649, PSTAB_1752.
(10) Protoporphyrin => Heme. Protoporphyrin + Fe2+ <=> Heme + 2 H+ (R00310, EC 4.98.1.1). Catalysed by protoporphyrin/coproporphyrin ferrochelatase: hemH (PSTAB_1864).

## Reaction sequence 2
(1) Cob(II)yrinate a,c diamide => Adenosyl cobyrinate a,c diamide. 2 ATP + 2 Cob(II)yrinate a,c diamide + [Reduced NADPH---hemoprotein reductase] <=> 2 Triphosphate + 2 Adenosyl cobyrinate a,c diamide + [Oxidized NADPH---hemoprotein reductase] (R12184, EC 2.5.1.17). Catalysed by cob(I)alamin adenosyltransferase: PSTAB_3205, PSTAB_0733; cob(I)alamin adenosyltransferase: cobO (PSTAB_1284).
(2) Adenosyl cobyrinate a,c diamide => Adenosyl cobyrinate hexaamide. Adenosyl cobyrinate a,c diamide + 4 L-Glutamine + 4 ATP + 4 H2O <=> Adenosyl cobyrinate hexaamide + 4 L-Glutamate + 4 Orthophosphate + 4 ADP (R05225, EC 6.3.5.10). Catalysed by adenosylcobyric acid synthase: cobQ (PSTAB_1290).
(3) Adenosyl cobyrinate hexaamide => Adenosyl cobinamide. ATP + Adenosyl cobyrinate hexaamide + (R)-1-Aminopropan-2-ol <=> ADP + Orthophosphate + Adenosyl cobinamide (R07302, EC 6.3.1.10). Catalysed by cobalamin biosynthesis protein CobC: cobC (PSTAB_1289); adenosylcobinamide-phosphate synthase: cobD (PSTAB_1288).
(4) Adenosyl cobinamide => Adenosyl cobinamide phosphate. Adenosyl cobinamide + ATP <=> Adenosyl cobinamide phosphate + ADP (R05221, EC 2.7.1.156). Catalysed by adenosylcobinamide kinase / adenosylcobinamide-phosphate guanylyltransferase: cobU (PSTAB_1291). Alternatively: Adenosyl cobinamide + GTP <=> Adenosyl cobinamide phosphate + GDP (R06558, EC 2.7.1.156). Catalysed by adenosylcobinamide kinase / adenosylcobinamide-phosphate guanylyltransferase: cobU.
* Alternative to steps 3-4: Adenosyl cobyrinate hexaamide => Adenosyl cobinamide phosphate. Adenosyl cobyrinate hexaamide + D-1-Aminopropan-2-ol O-phosphate + ATP <=> Adenosyl cobinamide phosphate + ADP + Orthophosphate (R06529, EC 6.3.1.10). Catalysed by cobalamin biosynthesis protein CobC: cobC; adenosylcobinamide-phosphate synthase: cobD.
(5) Adenosyl cobinamide phosphate => Adenosine-GDP-cobinamide. Adenosyl cobinamide phosphate + GTP <=> Adenosine-GDP-cobinamide + Diphosphate (R05222, EC 2.7.7.62). Catalysed by adenosylcobinamide kinase / adenosylcobinamide-phosphate guanylyltransferase: cobU.
(6) New starting compound: Dimethylbenzimidazole => N1-(5-Phospho-alpha-D-ribosyl)-5,6-dimethylbenzimidazole. Nicotinate D-ribonucleotide + Dimethylbenzimidazole <=> Nicotinate + N1-(5-Phospho-alpha-D-ribosyl)-5,6-dimethylbenzimidazole + H+ (R04148, EC 2.4.2.21). Catalysed by nicotinate-nucleotide--dimethylbenzimidazole phosphoribosyltransferase: cobT (PSTAB_1292).
(7) N1-(5-Phospho-alpha-D-ribosyl)-5,6-dimethylbenzimidazole => alpha-Ribazole. N1-(5-Phospho-alpha-D-ribosyl)-5,6-dimethylbenzimidazole + H2O <=> alpha-Ribazole + Orthophosphate (R04594, EC 3.1.3.73). Catalysed by alpha-ribazole phosphatase: PSTAB_1293.
(8) Adenosine-GDP-cobinamide + alpha-Ribazole => Cobamide coenzyme. Cobamide coenzyme + GMP <=> Adenosine-GDP-cobinamide + alpha-Ribazole (R05223, EC 2.7.8.26). Catalysed by adenosylcobinamide-GDP ribazoletransferase: cobS (PSTAB_1294).

## Reaction sequence 3
(1) L-Glutamyl-tRNA(Glu) => (S)-4-Amino-5-oxopentanoate. Reaction R04109 (hemA), as in step 2 of reaction sequence 1.
(2) (S)-4-Amino-5-oxopentanoate => 5-Aminolevulinate. Reaction R02272 (hemL), as in step 3 of reaction sequence 1.
(3) 5-Aminolevulinate => Porphobilinogen. Reaction R00036 (hemB), as in step 4 of reaction sequence 1.
(4) Porphobilinogen => Hydroxymethylbilane. Reaction R00084 (hemC), as in step 5 of reaction sequence 1.
(5) Hydroxymethylbilane => Uroporphyrinogen III. Reaction R03165 (hemD), as in step 6 of reaction sequence 1.
(6) Uroporphyrinogen III => Precorrin 2. 2 S-Adenosyl-L-methionine + Uroporphyrinogen III <=> 2 S-Adenosyl-L-homocysteine + Precorrin 2 (R03194, EC 2.1.1.107). Catalysed by uroporphyrin-III C-methyltransferase / precorrin-2 dehydrogenase / sirohydrochlorin ferrochelatase: cysG (PSTAB_2172); uroporphyrin-III C-methyltransferase: cobA (PSTAB_2309), nirE (PSTAB_3509); uroporphyrin-III C-methyltransferase: PSTAB_0562.
(7) Precorrin 2 => Sirohydrochlorin. Precorrin 2 + NAD+ <=> Sirohydrochlorin + NADH + H+ (R03947, EC 1.3.1.76). Catalysed by uroporphyrin-III C-methyltransferase / precorrin-2 dehydrogenase / sirohydrochlorin ferrochelatase: cysG.
(8) Sirohydrochlorin => Siroheme. Siroheme + 2 H+ <=> Fe2+ + Sirohydrochlorin (R02864, EC 4.99.1.4). Catalysed by uroporphyrin-III C-methyltransferase / precorrin-2 dehydrogenase / sirohydrochlorin ferrochelatase: cysG.

## Further reactions
* Cobyrinate => Cob(II)yrinate a,c diamide. Cobyrinate + 2 L-Glutamine + 2 ATP + 2 H2O <=> Cob(II)yrinate a,c diamide + 2 L-Glutamate + 2 ADP + 2 Orthophosphate (R05815, EC 6.3.5.11). Catalysed by cobyrinic acid a,c-diamide synthase: cobB (PSTAB_1285).
* Hydrogenobyrinate => Hydrogenobyrinate a,c diamide. Hydrogenobyrinate + 2 L-Glutamine + 2 ATP + 2 H2O <=> Hydrogenobyrinate a,c diamide + 2 Orthophosphate + 2 L-Glutamate + 2 ADP (R05224, EC 6.3.5.9). Catalysed by cobyrinic acid a,c-diamide synthase: cobB.
* Hydrogenobyrinate a,c diamide => Cob(II)yrinate a,c diamide. Hydrogenobyrinate a,c diamide + Cobalt ion + ATP + H2O <=> Cob(II)yrinate a,c diamide + Orthophosphate + ADP + H+ (R05227, EC 6.6.1.2). Catalysed by cobaltochelatase CobN: cobN (PSTAB_1693).
* Coproporphyrin III => Fe-coproporphyrin III. Fe-coproporphyrin III + 2 H+ <=> Coproporphyrin III + Fe2+ (R11329, EC 4.99.1.9). Catalysed by protoporphyrin/coproporphyrin ferrochelatase: hemH.
* Siroheme => 12,18-Didecarboxysiroheme. Siroheme <=> 12,18-Didecarboxysiroheme + 2 CO2 (R12000, EC 4.1.1.111). Catalysed by siroheme decarboxylase: nirD (PSTAB_3500), nirG (PSTAB_3498), nirL (PSTAB_3499), nirH (PSTAB_3497).
* Cob(I)yrinate a,c diamide => Adenosyl cobyrinate a,c diamide. Cob(I)yrinate a,c diamide + ATP <=> Adenosyl cobyrinate a,c diamide + Triphosphate (R05220, EC 2.5.1.17). Catalysed by cob(I)alamin adenosyltransferase: PSTAB_3205, PSTAB_0733; cob(I)alamin adenosyltransferase: cobO.
* Uroporphyrinogen I => Coproporphyrinogen I. Uroporphyrinogen I <=> Coproporphyrinogen I + 4 CO2 (R04972, EC 4.1.1.37). Catalysed by uroporphyrinogen decarboxylase: hemE.
* Fe2+ => Fe3+. Oxygen + 4 Fe2+ + 4 H+ <=> 4 Fe3+ + 2 H2O (R00078, EC 1.16.3.1). Catalysed by bacterioferritin: PSTAB_0992, bfrB (PSTAB_2754), bfrA (PSTAB_3586).
* Heme => Heme O. Heme + H2O + trans,trans-Farnesyl diphosphate <=> Heme O + Diphosphate (R07411, EC 2.5.1.141). Catalysed by heme o synthase: cyoE (PSTAB_4156).
* Heme O => Heme A. Heme O + H2O + 2 Acceptor <=> Heme A + 2 Reduced acceptor (R07412, EC 1.17.99.9). Catalysed by heme a synthase: PSTAB_4155.
* Heme => Biliverdin-IX-delta + Fe2+. Heme + 3 Reduced acceptor + 3 Oxygen <=> Biliverdin-IX-delta + CO + Fe2+ + 3 Acceptor + 3 H2O (R11816, EC 1.14.99.58). Catalysed by heme oxygenase (biliverdin-IX-beta and delta-forming): PSTAB_3195.
* Heme => Biliverdin-IX-beta + Fe2+. Heme + 3 Reduced acceptor + 3 Oxygen <=> Biliverdin-IX-beta + CO + Fe2+ + 3 Acceptor + 3 H2O (R11817, EC 1.14.99.58). Catalysed by heme oxygenase (biliverdin-IX-beta and delta-forming): PSTAB_3195.
* Dihydro-heme d1 => Heme d1. Dihydro-heme d1 + Acceptor <=> Heme d1 + Reduced acceptor (R12698). Catalysed by dihydro-heme d1 dehydrogenase: nirN (PSTAB_3510).
* Cob(I)alamin => Cobamide coenzyme. ATP + Cob(I)alamin <=> Triphosphate + Cobamide coenzyme (R01492, EC 2.5.1.17). Catalysed by cob(I)alamin adenosyltransferase: PSTAB_3205, PSTAB_0733; cob(I)alamin adenosyltransferase: cobO.
* Cobinamide => Adenosyl cobinamide. ATP + Cobinamide <=> Triphosphate + Adenosyl cobinamide (R07268, EC 2.5.1.17). Catalysed by cob(I)alamin adenosyltransferase: PSTAB_3205, PSTAB_0733; cob(I)alamin adenosyltransferase: cobO.

This pathway is Porphyrin metabolism - Stutzerimonas stutzeri ATCC 17588 = LMG 11199.
KEGG pathway psz00860
Class: Metabolism > Metabolism of cofactors and vitamins

## Modules complete in this genome
* Heme biosynthesis, plants and bacteria, glutamate => heme (M00121)
* Cobalamin biosynthesis, cobyrinate a,c-diamide => cobalamin (M00122)
* Siroheme biosynthesis, glutamyl-tRNA => siroheme (M00846)
